Fructose and mannose metabolism in Streptococcus mutans 4VF1
Subsystem of AGORA2 Streptococcus mutans 4VF1, a genome-scale metabolic model of Streptococcus mutans 4VF1, version 2.01. It holds 13 reactions and 19 genes.

1. Fructose-2, 6-Bisphosphate 2-Phosphatase (FBP26), EC 3.1.3.46
   beta-D-fructofuranose 2,6-bisphosphate(4-) + H2O -> D-Fructose 6-phosphate + phosphate  (cytosol)
   Genes: SMU36_RS00280

2. mannitol-1-phosphate 5-dehydrogenase (M1PD), EC 1.1.1.17
   D-Mannitol 1-phosphate + NAD+ <-> D-Fructose 6-phosphate + H+ + NADH  (cytosol)
   Genes: (SMU36_RS05865 or WP_002262168.1) or (WP_002262168.1 or SMU36_RS05865)

3. Mannose-6-Phosphate Isomerase (MAN6PI), EC 5.3.1.8
   D-Mannose 6-phosphate <-> D-Fructose 6-phosphate  (cytosol)
   Genes: SMU36_RS02440 or WP_002271775.1

4. sorbitol-6-phosphate dehydrogenase (SBTPD), EC 1.1.1.140
   NAD+ + D-Sorbitol 6-phosphate <-> D-Fructose 6-phosphate + H+ + NADH  (cytosol)
   Genes: (SMU36_RS02870 or I6L88_RS07475 [WP_002265311.1]) or (I6L88_RS07475 [WP_002265311.1] or SMU36_RS02870)

5. Fucokinase (FK), EC 2.7.1.52
   ATP + L-fucose -> ADP + L-Fucose 1-phosphate + H+  (cytosol)
   Genes: WP_002276076.1 or SMU36_RS03895

6. Hexokinase (D-Mannose:ATP) (HEX4), EC 2.7.1.1, 2.7.1.7
   ATP + D-Mannose -> ADP + H+ + D-Mannose 6-phosphate  (cytosol)

7. D-Sorbitol Dehydrogenase (D-Fructose Producing) (SBTD_D2), EC 1.1.1.14, 1.1.1.15
   NAD+ + D-glucitol -> D-Fructose + H+ + NADH  (cytosol)

8. Hexokinase (D-Fructose:ATP) (HEX7), EC 2.7.1.1, 2.7.1.4
   ATP + D-Fructose -> ADP + D-Fructose 6-phosphate + H+  (cytosol)
   Genes: SMU36_RS02445 or WP_002267139.1

9. Ketohexokinase (KHK), EC 2.7.1.3
   ATP + D-Fructose -> ADP + D-Fructose 1-phosphate + H+  (cytosol)
   Genes: SMU36_RS02180

10. D-Fructose 1-Phosphate D-Glyceraldehyde-3-Phosphate-Lyase (FBA2), EC 4.1.2.13
   D-Fructose 1-phosphate <-> Dihydroxyacetone phosphate + D-Glyceraldehyde  (cytosol)
   Genes: SMU36_RS01435

11. Triokinase (TRIOK), EC 2.7.1.28
   ATP + D-Glyceraldehyde -> ADP + Glyceraldehyde 3-phosphate + H+  (cytosol)
   Genes: WP_002275640.1 or SMU36_RS07995

12. xylose isomerase (XYLI2), EC 5.3.1.5
   D-glucose <-> D-Fructose  (cytosol)
   Genes: SMU36_RS02865 or I6L88_RS07480 [WP_002266501.1]

13. salicylaldehyde:NAD+ oxidoreductase (SCALDOR)
   H2O + NAD+ + Salicylaldehyde <-> 2 H+ + NADH + Salicylic acid, o-Hydroxybenzoic acid  (cytosol)
   Genes: SMU36_RS06480 or WP_002275788.1

Genes: SMU36_RS01435, SMU36_RS00280, WP_002276076.1, SMU36_RS03895, SMU36_RS02445, WP_002267139.1, SMU36_RS02180, SMU36_RS05865, WP_002262168.1, SMU36_RS02440, WP_002271775.1, SMU36_RS02870, I6L88_RS07475, SMU36_RS06480, WP_002275788.1, WP_002275640.1, SMU36_RS07995, SMU36_RS02865, I6L88_RS07480